E. coli iJR904 (bioasp/meneco-pp): Exchange/demand reaction
Organism: an organism or community that the file does not name
123 reactions.
The model file names no subsystems; reactions are grouped by the subsystem or pathway that their identifiers have in BiGG, VMH, KEGG or MetaCyc, so a group may be only a fragment of its pathway.

Boundary reactions, cytosol, leaves the system: 5'-deoxyribose.
Boundary reactions, extraorganism, both ways: 1,5-Diaminopentane; Meso-2,6-Diaminoheptanedioate; 2-Dehydro-3-deoxy-D-gluconate; 4-Aminobutanoate; 4-Hydroxyphenylacetaldehyde; Acetaldehyde; N-Acetyl-D-galactosamine; N-Acetylneuraminate; Adenine; AMP C10H12N5O7P; arab-L; arg-L; asn-L; Arsenite; asp-L; Butyrate (n-C4:0); Butanesulfonate; Cob(I)alamin; Cadmium; Cys Gly C5H10N2O3S; Choline C5H14NO; Citrate; CO2; Copper; Cyanate; Cytidine; dad-2; Deoxycytidine; Dodecanoate (n-C12:0); Deoxyguanosine; Deoxyinosine; Dimethyl sulfide; Dimethyl sulfoxide; DTMP C10H13N2O8P; Deoxyuridine; Ethanesulfonate; Formaldehyde; Fe2+; Iron (Fe3+); Ferrichrome; D-Fructose; D-Fructuronate; fuc-L; Fumarate; D-Glucose 6-phosphate; D-Galactose; galct-D; galctn-D; Galactitol; D-Galacturonate; D-Glucosamine; D-Glucuronate; Glycine betaine; Glycerol 3-phosphate; Glycerol; Glycolate C2H3O3; Guanosine; Oxidized glutathione; Reduced glutathione; Hydrogen; Hydrogen peroxide; H2O; Hydrogen sulfide; H+; Hexadecanoate (n-C16:0); Indole; Myo-Inositol; Inosine; Isethionic acid; Potassium; lac-L; leu-L; lyx-L; mal-D; Maltohexaose; Maltotriose C18H32O16; met-D; met-L; metsox-R-L; metsox-S-L; Magnesium; Molybdate; Methanesulfonate; Nitrous oxide; Sodium; Ammonium; Nickel; Nitrite; Nitrate; Nitric oxide; O2; Octadecanoate (n-C18:0); Octadecenoate (n-C18:1); Ornithine; Orotate C5H3N2O4; (R)-Pantothenate; Propanal; Phenylpropanoate; pro-L; rib-D; L-Rhamnose; sbt-D; ser-D; ser-L; Shikimate; Sulfate; Spermidine; Succinate; Sucrose C12H22O11; Sulfoacetate; Thiamin; thr-L; Thymine C5H6N2O2; Thymidine C10H14N2O5; Trimethylamine; Tetradecanoate (n-C14:0); Tyramine; Uracil; val-L; Xanthine; xyl-D; Zinc.